Lactobacillus johnsonii strain UMNLJ94 (Tjmoutinho/Lactobacillus): Lysine biosynthesis
Organism: Lactobacillus johnsonii
3 reactions.
The model file names no subsystems; reactions are grouped by the subsystem or pathway that their identifiers have in BiGG, VMH, KEGG or MetaCyc, so a group may be only a fragment of its pathway.

1. rxn03012, EC 3.5.99.-
   L-2-Amino-6-oxopimelate → H2O + H+ + tetrahydrodipicolinate  (cytosol)

2. UDP-N-acetylmuramoyl-L-alanyl-D-glutamate:(L)-meso-2,6-diaminoheptanedioate gamma-ligase (ADP-forming), EC 6.3.2.13
   ATP + meso-2,6-Diaminopimelate + UDP-N-acetylmuramoyl-L-alanyl-D-glutamate → ADP + Phosphate + H+ + UDP-N-acetylmuramoyl-L-alanyl-D-gamma-glutamyl-meso-2-6-diaminopimelate  (cytosol)

3. UDP-N-acetylmuramoyl-L-alanyl-D-glutamyl-meso-2,6-diaminoheptanedioate:D-alanyl-D-alanine ligase(ADP-forming), EC 6.3.2.10, 6.3.2.15
   ATP + Ala-Ala + UDP-N-acetylmuramoyl-L-alanyl-D-gamma-glutamyl-meso-2-6-diaminopimelate → ADP + Phosphate + H+ + UDP-N-acetylmuramoyl-L-alanyl-D-glutamyl-6-carboxy-L-lysyl-D-alanyl- D-alanine  (cytosol)